One subsystem of Pseudomonas_SEED_model (Devlin-Moyer/macaw), a genome-scale metabolic model of Pseudomonas putida KT2440: 9 reactions and 12 genes.
The model file names no subsystems; reactions are grouped by the subsystem or pathway that their identifiers have in BiGG, VMH, KEGG or MetaCyc, so a group may be only a fragment of its pathway.

1. L-Dopachrome delta7-delta2-isomerase, EC 5.3.3.12
   L-Dopachrome <-> DHICA  (cytosol_0)
   Genes: PP_2513

2. Homogentisate:oxygen 1,2-oxidoreductase (decyclizing), EC 1.13.11.5
   O2 + Homogentisate <-> H+ + 4-Maleylacetoacetate  (cytosol_0)
   Genes: PP_4621

3. L tyrosine carboxy lyase tyramine forming, EC 4.1.1.25, 4.1.1.28
   H+ + L-Tyrosine -> CO2 + Tyramine  (cytosol_0)
   Genes: PP_2552 or PP_1505

4. Tyramine:oxygen oxidoreductase(deaminating)(flavin-containing), EC 1.4.3.21, 1.4.3.4, 1.4.3.6
   H2O + O2 + Tyramine -> NH3 + H2O2 + 4-Hydroxyphenylacetaldehyde  (cytosol_0)
   Genes: PP_4155

5. 2,4-dihydroxyhept-2-enedioate hydro-lyase, EC 4.2.1.-
   H2O + 2-Hydroxyhepta-2,4-dienedioate <-> 2,4-Dihydroxyhept-2-enedioate  (cytosol_0)
   Genes: PP_3358

6. rxn02883, EC 4.2.1.-
   2,4-Dihydroxyhept-2-enedioate -> H2O + 2-Oxohept-3-enedioate  (cytosol_0)
   Genes: PP_3358

7. 3 4 Dihydroxy L phenylalanine carboxy lyase, EC 4.1.1.25, 4.1.1.28
   H+ + L-Dopa <-> CO2 + Dopamine  (cytosol_0)
   Genes: PP_1505

8. 4 2 Aminoethyl 1 2 benzenediol oxygen oxidoreductasedeaminatingflavin containing, EC 1.4.3.21, 1.4.3.4, 1.4.3.6
   H2O + O2 + Dopamine <-> NH3 + H2O2 + Protocatechuatealdehyde  (cytosol_0)
   Genes: PP_4155

9. 3,4-Dihydroxyphenylethyleneglycol:NAD+ oxidoreductase, EC 1.1.1.1
   NAD + 3,4-Dihydroxyphenylethyleneglycol <-> NADH + H+ + 3,4-Dihydroxymandelaldehyde  (cytosol_0)
   Genes: PP_2650 or PP_2049 or PP_2682 or PP_3839 or PP_4760 or PP_2426

Subsystem: Tyrosine metabolism